Alcanivorax-pacificus (paromita98/RECONSTRUCTION-OF-GENOME-SCALE-METABOLIC-MODEL): glyoxylate cycle
Organism: Isoalcanivorax pacificus
13 reactions and 4 genes.

reaction | equation | compartment | EC | gene rule | PMID
rxn00248_c0: (S)-malate:NAD+ oxidoreductase | NAD + L-Malate ⇌ H+ + NADH + Oxaloacetate | cytosol | 1.1.1.37 | NZ_CP004387_1_1940457_1939480 | -
rxn00256_c0: acetyl-CoA:oxaloacetate C-acetyltransferase (thioester-hydrolysing) | H2O + Acetyl-CoA + Oxaloacetate → H+ + CoA + Citrate | cytosol | 2.3.3.3, 2.3.3.16, 2.3.3.1, 4.1.3.7 | NZ_CP004387_1_2125615_2124545 | -
rxn00973_c0: citrate hydroxymutase | Citrate ⇌ Isocitrate | cytosol | 4.2.1.3, 4.2.1.4 | NZ_CP004387_1_2207663_2210242 | -
rxn00336_c0: isocitrate glyoxylate-lyase (succinate-forming) | Isocitrate ⇌ Glyoxalate + Succinate | cytosol | 4.1.3.1 | - | -
rxn15045_c0: isocitrate glyoxylate-lyase (succinate-forming) | D-threo-Isocitric acid ⇌ Glyoxalate + Succinate | cytosol | 4.1.3.1 | - | -
rxn15046_c0: isocitrate glyoxylate-lyase (succinate-forming) | D-erythro-Isocitric acid ⇌ Glyoxalate + Succinate | cytosol | 4.1.3.1 | - | -
rxn00330_c0: acetyl-CoA:glyoxylate C-acetyltransferase (thioester-hydrolysing, carboxymethyl-forming) | H2O + Glyoxalate + Acetyl-CoA → H+ + CoA + L-Malate | cytosol | 2.3.3.9, 4.1.3.2 | NZ_CP004387_1_1977251_1979410 | -
rxn01388_c0: isocitrate hydro-lyase (cis-aconitate-forming) | Isocitrate ⇌ H2O + cis-Aconitate | cytosol | 4.2.1.3, 4.2.1.4 | NZ_CP004387_1_2207663_2210242 | -
rxn00974_c0: citrate hydro-lyase (cis-aconitate-forming) | Citrate ⇌ H2O + cis-Aconitate | cytosol | 4.2.1.3, 4.2.1.4 | NZ_CP004387_1_2207663_2210242 | -
rxn15280_c0: isocitrate hydro-lyase (cis-aconitate-forming) | D-threo-Isocitric acid ⇌ H2O + cis-Aconitate | cytosol | 4.2.1.3, 4.2.1.4 | NZ_CP004387_1_2207663_2210242 | -
rxn15281_c0: isocitrate hydro-lyase (cis-aconitate-forming) | D-erythro-Isocitric acid ⇌ H2O + cis-Aconitate | cytosol | 4.2.1.3, 4.2.1.4 | NZ_CP004387_1_2207663_2210242 | -
rxn15171_c0: citrate hydroxymutase | Citrate ⇌ D-threo-Isocitric acid | cytosol | 4.2.1.3, 4.2.1.4 | NZ_CP004387_1_2207663_2210242 | -
rxn15172_c0: citrate hydroxymutase | Citrate ⇌ D-erythro-Isocitric acid | cytosol | 4.2.1.3, 4.2.1.4 | NZ_CP004387_1_2207663_2210242 | -

Genes: NZ_CP004387_1_1940457_1939480, NZ_CP004387_1_2125615_2124545, NZ_CP004387_1_1977251_1979410, NZ_CP004387_1_2207663_2210242